Cardiolipin Biosynthesis CL(14:0/i-14:0/a-17:0/a-25:0) (SMP0203138, PW204831)

Organism: Homo sapiens
Category: Metabolic

Description:
Cardiolipin (CL) is an important component of the inner mitochondrial membrane where it constitutes about 20% of the total lipid composition. It is essential for the optimal function of numerous enzymes that are involved in mitochondrial energy metabolism (Wikipedia). Cardiolipin biosynthesis occurs mainly in the mitochondria, but there also exists an alternative synthesis route for CDP-diacylglycerol that takes place in the endoplasmic reticulum. This second route may supplement this pathway. All membrane-localized enzymes are coloured dark green in the image. First, dihydroxyacetone phosphate (or glycerone phosphate) from glycolysis is used by the cytosolic enzyme glycerol-3-phosphate dehydrogenase [NAD(+)] to synthesize sn-glycerol 3-phosphate. Second, the mitochondrial outer membrane enzyme glycerol-3-phosphate acyltransferase esterifies an acyl-group to the sn-1 position of sn-glycerol 3-phosphate to form 1-acyl-sn-glycerol 3-phosphate (lysophosphatidic acid or LPA). Third, the enzyme 1-acyl-sn-glycerol-3-phosphate acyltransferase converts LPA into phosphatidic acid (PA or 1,2-diacyl-sn-glycerol 3-phosphate) by esterifying an acyl-group to the sn-2 position of the glycerol backbone. PA is then transferred to the inner mitochondrial membrane to continue cardiolipin synthesis. Fourth, magnesium-dependent phosphatidate cytidylyltransferase catalyzes the conversion of PA into CDP-diacylglycerol. Fifth, CDP-diacylglycerol--glycerol-3-phosphate 3-phosphatidyltransferase synthesizes phosphatidylglycerophosphate (PGP). Sixth, phosphatidylglycerophosphatase and protein-tyrosine phosphatase dephosphorylates PGP to form phosphatidylglycerol (PG). Last, cardiolipin synthase catalyzes the synthesis of cardiolipin by transferring a phosphatidyl group from a second CDP-diacylglycerol to PG. It requires a divalent metal cation cofactor.

Reactions among these elements:
1. Dihydroxyacetone phosphate + NADH => Glycerol 3-phosphate + NAD; enzyme: Glycerol-3-phosphate dehydrogenase [NAD(+)], cytoplasmic (GPD1)
2. Tetradecanoyl-CoA  + Glycerol 3-phosphate => Coenzyme A + LysoPA(14:0/0:0); enzyme: Glycerol-3-phosphate acyltransferase (GPAM), glycerol-3-phosphate acyltransferase

Proteins:
Glycerol-3-phosphate dehydrogenase [NAD(+)], cytoplasmic (GPD1, P21695); 1-Acyl-sn-glycerol-3-phosphate acyltransferase epsilon (AGPAT5, Q9NUQ2); Phosphatidate cytidylyltransferase 2 (CDS2, O95674); CDP-diacylglycerol--glycerol-3-phosphate 3-phosphatidyltransferase, mitochondrial (PGS1, Q32NB8); Phosphatidylglycerophosphatase and protein-tyrosine phosphatase 1 (PTPMT1, Q8WUK0); Cardiolipin synthase (CRLS1, Q9UJA2); Glycerol-3-phosphate acyltransferase

Genes in the diagram:
GPAM

Metabolites:
CDP-DG(a-17:0/a-25:0); Coenzyme A; Cytidine monophosphate; Cytidine triphosphate; Dihydroxyacetone phosphate; Glycerol 3-phosphate; Hydrogen Ion; Isotetradecanoyl-CoA; LysoPA(14:0/0:0); NAD; NADH; PG(16:0/16:0); Phosphate; Pyrophosphate; Tetradecanoyl-CoA ; Water

References:
PMID 16678169, PMID 21173190, PMID 22409430, PMID 16460752, PMID 24549054, PMID 7772607, PMID 14702039, PMID 17974005